Cardiolipin Biosynthesis CL(20:5(5Z,8Z,11Z,14Z,17Z)/22:5(7Z,10Z,13Z,16Z,19Z)/22:5(7Z,10Z,13Z,16Z,19Z)/18:4(6Z,9Z,12Z,15Z)) (SMP0341978)

Organism: Mus musculus
Category: Metabolite Pathway / Metabolic

Description
Cardiolipin (CL) is an important component of the inner mitochondrial membrane where it constitutes about 20% of the total lipid composition. It is essential for the optimal function of numerous enzymes that are involved in mitochondrial energy metabolism (Wikipedia). Cardiolipin biosynthesis occurs mainly in the mitochondria, but there also exists an alternative synthesis route for CDP-diacylglycerol that takes place in the endoplasmic reticulum. This second route may supplement this pathway. All membrane-localized enzymes are coloured dark green in the image. First, dihydroxyacetone phosphate (or glycerone phosphate) from glycolysis is used by the cytosolic enzyme glycerol-3-phosphate dehydrogenase [NAD(+)] to synthesize sn-glycerol 3-phosphate. Second, the mitochondrial outer membrane enzyme glycerol-3-phosphate acyltransferase esterifies an acyl-group to the sn-1 position of sn-glycerol 3-phosphate to form 1-acyl-sn-glycerol 3-phosphate (lysophosphatidic acid or LPA). Third, the enzyme 1-acyl-sn-glycerol-3-phosphate acyltransferase converts LPA into phosphatidic acid (PA or 1,2-diacyl-sn-glycerol 3-phosphate) by esterifying an acyl-group to the sn-2 position of the glycerol backbone. PA is then transferred to the inner mitochondrial membrane to continue cardiolipin synthesis. Fourth, magnesium-dependent phosphatidate cytidylyltransferase catalyzes the conversion of PA into CDP-diacylglycerol. Fifth, CDP-diacylglycerol--glycerol-3-phosphate 3-phosphatidyltransferase synthesizes phosphatidylglycerophosphate (PGP). Sixth, phosphatidylglycerophosphatase and protein-tyrosine phosphatase dephosphorylates PGP to form phosphatidylglycerol (PG). Last, cardiolipin synthase catalyzes the synthesis of cardiolipin by transferring a phosphatidyl group from a second CDP-diacylglycerol to PG. It requires a divalent metal cation cofactor.

Proteins
Glycerol-3-phosphate dehydrogenase [NAD(+)], cytoplasmic (Gpd1, P13707); Glycerol-3-phosphate dehydrogenase [NAD(+)], cytoplasmic (Gpd1, Q5DTS5); 1-Acyl-sn-glycerol-3-phosphate acyltransferase epsilon (Agpat5, Q9D1E8); 1-acyl-sn-glycerol-3-phosphate acyltransferase epsilon (Agpat5, Q8CGN6); Phosphatidate cytidylyltransferase 2 (Cds2, Q99L43); Phosphatidate cytidylyltransferase 2 (Cds2, Q6NSU1); CDP-diacylglycerol--glycerol-3-phosphate 3-phosphatidyltransferase, mitochondrial (Pgs1, Q8BHF7); CDP-diacylglycerol--glycerol-3-phosphate 3-phosphatidyltransferase, mitochondrial (Pgs1, Q8R4R7); Phosphatidylglycerophosphatase and protein-tyrosine phosphatase 1 (Ptpmt1, Q66GT5); Phosphatidylglycerophosphatase and protein-tyrosine phosphatase 1 (Ptpmt1, Q9D622); Glycerol-3-phosphate acyltransferase; Cardiolipin synthase

Genes in the diagram
Gpam, Crls1

Metabolites
Clupanodonoyl-CoA; Coenzyme A; Cytidine monophosphate; Cytidine triphosphate; Dihydroxyacetone phosphate; Eicosapentaenoyl-CoA; Glycerol 3-phosphate; Hydrogen Ion; LysoPA(20:5(5Z,8Z,11Z,14Z,17Z)/0:0); NAD; NADH; PA(20:5(5Z,8Z,11Z,14Z,17Z)/22:5(7Z,10Z,13Z,16Z,19Z)); PG(16:0/16:0); Phosphate; Pyrophosphate; Water

Reactions among these elements
1. Dihydroxyacetone phosphate + NADH => Glycerol 3-phosphate + NAD; catalysed by Glycerol-3-phosphate dehydrogenase [NAD(+)], cytoplasmic (Gpd1)
2. Eicosapentaenoyl-CoA + Glycerol 3-phosphate => Coenzyme A + LysoPA(20:5(5Z,8Z,11Z,14Z,17Z)/0:0); catalysed by Glycerol-3-phosphate acyltransferase (Gpam)
3. LysoPA(20:5(5Z,8Z,11Z,14Z,17Z)/0:0) + Clupanodonoyl-CoA => Coenzyme A + PA(20:5(5Z,8Z,11Z,14Z,17Z)/22:5(7Z,10Z,13Z,16Z,19Z)); catalysed by 1-Acyl-sn-glycerol-3-phosphate acyltransferase epsilon

References
PMID 3027100, PMID 3755721, PMID 3015943, PMID 1721057, PMID 16682971, PMID 16141072